Vitamin B2 metabolism in Helicobacter pylori Hp P 4
Subsystem of AGORA2 Helicobacter pylori Hp P 4, a genome-scale metabolic model of Helicobacter pylori Hp P 4, version 2.01. It holds 11 reactions and 11 genes.
Reactions are grouped by the subsystem they have in other AGORA2 strains.

reaction | equation | compartment | EC | gene rule | PMID
DB4PS: 3,4-Dihydroxy-2-butanone-4-phosphate synthase | D-ribulose 5-phosphate(2-) → 3,4-dihydroxy-2-butanone 4-phosphate + Formate + H+ | cytoplasm | 4.1.99.12 | 992075.3.1004_6.peg | -
RBFSa: riboflavin synthase | 4-(1-D-Ribitylamino)-5-aminouracil + 3,4-dihydroxy-2-butanone 4-phosphate → 6,7-Dimethyl-8-(1-D-ribityl)lumazine + 2 H2O + phosphate | cytoplasm | 2.5.1.9 | 992075.3.197_8.peg | -
RBFSb: riboflavin synthase | 2 6,7-Dimethyl-8-(1-D-ribityl)lumazine → 4-(1-D-Ribitylamino)-5-aminouracil + Riboflavin | cytoplasm | 2.5.1.9 | 992075.3.178_10.peg | -
RBFK: Riboflavin Kinase | ATP + Riboflavin → ADP + FMN + H+ | cytoplasm | 2.7.1.26 | 992075.3.562_17_19.peg | -
FMNAT: FMN Adenylyltransferase | ATP + FMN + H+ → FAD + Diphosphate | cytoplasm | 2.7.7.2 | 992075.3.562_17_19.peg | -
DHPPDA2: diaminohydroxyphosphoribosylaminopryrimidine deaminase (25drapp) | 2,5-Diamino-6-(ribosylamino)-4-(3H)-pyrimidinone 5-phosphate + H2O + H+ → 5-Amino-6-(5-phosphoribosylamino)uracil + Ammonium | cytoplasm | 3.5.4.26 | 992075.3.68_2_5.peg | -
APRAUR: 5-amino-6-(5-phosphoribosylamino)uracil reductase | 5-Amino-6-(5-phosphoribosylamino)uracil + H+ + NADPH → 5-Amino-6-(5-phosphoribitylamino)uracil + NADP+ | cytoplasm | 1.1.1.193 | 992075.3.68_2_5.peg | -
FERO: Ferroxidase | 4 Fe2+ + 4 H+ + O2 → 4 Fe3+ + 2 H2O | cytoplasm | 1.16.3.1 | AYS44_RS02140 | -
GTPCII: GTP cyclohydrolase II | GTP + 3 H2O → 2,5-Diamino-6-hydroxy-4-(5-phosphoribosylamino)-pyrimidine + Formate + 2 H+ + Diphosphate | cytoplasm | 3.5.4.25 | 992075.3."1001.peg or 992075.3.1004_6".peg | -
DHPPDA: diaminohydroxyphosphoribosylaminopyrimidine deaminase | 2,5-Diamino-6-hydroxy-4-(5-phosphoribosylamino)-pyrimidine + H2O + H+ → 5-Amino-6-(5-phosphoribosylamino)uracil + Ammonium | cytoplasm | 3.5.4.26 | AYS44_RS00340 and (WP_000852767.1 or AYS44_RS00340) | -
GTPDPK: GTP diphosphokinase | ATP + GTP → AMP + Guanosine 3-diphosphate 5-triphosphate + H+ | cytoplasm | 2.7.6.5 | AYS44_RS04680 | -